A KEGG organism pathway
Organism: Sinorhizobium alkalisoli (Prokaryotes > Bacteria > Alphaproteobacteria > Sinorhizobium) (part 4 of 9)
The steps and any description are KEGG's general ones. This genome's genes are matched to them by orthology.

Reaction sequence 65 (genes listed for only part of it)
Step 4: 2,5-Diamino-6-(5'-triphosphoryl-3',4'-trihydroxy-2'-oxopentyl)-amino-4-oxopyrimidine <=> 7,8-Dihydroneopterin 3'-triphosphate. Reaction R04639 (EKH55_1193), as in step 4 of reaction sequence 13.
Step 5: 7,8-Dihydroneopterin 3'-triphosphate <=> Dihydroneopterin phosphate. Reaction R04638. No gene is listed for this step.
Step 6: Dihydroneopterin phosphate <=> 7,8-Dihydroneopterin. Reaction R04621. No gene is listed for this step.
Step 7: 7,8-Dihydroneopterin <=> 6-(Hydroxymethyl)-7,8-dihydropterin. 7,8-Dihydroneopterin <=> Glycolaldehyde + 6-(Hydroxymethyl)-7,8-dihydropterin (R03504, EC 4.1.2.25). Catalysed by 7,8-dihydroneopterin aldolase/epimerase/oxygenase: EKH55_1649.
Step 8: 6-(Hydroxymethyl)-7,8-dihydropterin <=> 6-Hydroxymethyl-7,8-dihydropterin diphosphate. ATP + 6-(Hydroxymethyl)-7,8-dihydropterin <=> AMP + 6-Hydroxymethyl-7,8-dihydropterin diphosphate (R03503, EC 2.7.6.3). Catalysed by 2-amino-4-hydroxy-6-hydroxymethyldihydropteridine diphosphokinase: EKH55_1648.
Step 9: From the product of step 7: 6-(Hydroxymethyl)-7,8-dihydropterin <=> Dihydropteroate. 6-(Hydroxymethyl)-7,8-dihydropterin + 4-Aminobenzoate <=> Dihydropteroate + H2O (R03066, EC 2.5.1.15). Catalysed by dihydropteroate synthase: EKH55_1650.
Step 10: From the product of step 8: 6-Hydroxymethyl-7,8-dihydropterin diphosphate <=> Dihydropteroate. 6-Hydroxymethyl-7,8-dihydropterin diphosphate + 4-Aminobenzoate <=> Diphosphate + Dihydropteroate (R03067, EC 2.5.1.15). Catalysed by dihydropteroate synthase: EKH55_1650.
Step 11: Dihydropteroate <=> Dihydrofolate. ATP + Dihydropteroate + L-Glutamate <=> ADP + Orthophosphate + Dihydrofolate (R02237, EC 6.3.2.12, 6.3.2.17). Catalysed by dihydrofolate synthase / folylpolyglutamate synthase: EKH55_3301.
Step 12: Dihydrofolate <=> Tetrahydrofolate. Tetrahydrofolate + NAD+ <=> Dihydrofolate + NADH + H+ (R00936, EC 1.5.1.3). Catalysed by dihydrofolate reductase: EKH55_2124. Alternatively: Tetrahydrofolate + NADP+ <=> Dihydrofolate + NADPH + H+ (R00939, EC 1.5.1.3). Catalysed by dihydrofolate reductase: EKH55_2124.

Reaction sequence 66 (genes listed for only part of it)
Step 1: L-Glutamate <=> L-Glutamyl-tRNA(Glu). tRNA(Glu) + L-Glutamate + ATP <=> L-Glutamyl-tRNA(Glu) + Diphosphate + AMP (R05578, EC 6.1.1.17). Catalysed by glutamyl-tRNA synthetase: EKH55_2853.
Step 2: L-Glutamyl-tRNA(Glu) <=> (S)-4-Amino-5-oxopentanoate. Reaction R04109. No gene is listed for this step.
Step 3: (S)-4-Amino-5-oxopentanoate <=> 5-Aminolevulinate. 5-Aminolevulinate <=> (S)-4-Amino-5-oxopentanoate (R02272, EC 5.4.3.8). Catalysed by glutamate-1-semialdehyde 2,1-aminomutase: EKH55_4713, EKH55_5134.
Step 4: 5-Aminolevulinate <=> Porphobilinogen. 2 5-Aminolevulinate <=> Porphobilinogen + 2 H2O (R00036, EC 4.2.1.24). Catalysed by porphobilinogen synthase: EKH55_0845.
Step 5: Porphobilinogen <=> Hydroxymethylbilane. 4 Porphobilinogen + H2O <=> Hydroxymethylbilane + 4 Ammonia (R00084, EC 2.5.1.61). Catalysed by hydroxymethylbilane synthase: EKH55_3028.
Step 6: Hydroxymethylbilane <=> Uroporphyrinogen III. Hydroxymethylbilane <=> Uroporphyrinogen III + H2O (R03165, EC 4.2.1.75). Catalysed by uroporphyrinogen-III synthase: EKH55_3029.
Step 7: Uroporphyrinogen III <=> Coproporphyrinogen III. Uroporphyrinogen III <=> Coproporphyrinogen III + 4 CO2 (R03197, EC 4.1.1.37). Catalysed by uroporphyrinogen decarboxylase: EKH55_3268.
Step 8: Coproporphyrinogen III <=> Protoporphyrinogen IX. Coproporphyrinogen III + Oxygen <=> Protoporphyrinogen IX + 2 CO2 + 2 H2O (R03220, EC 1.3.3.3). Catalysed by coproporphyrinogen III oxidase: EKH55_1668. Alternatively: Coproporphyrinogen III + 2 S-Adenosyl-L-methionine <=> Protoporphyrinogen IX + 2 CO2 + 2 L-Methionine + 2 5'-Deoxyadenosine (R06895, EC 1.3.98.3). Catalysed by oxygen-independent coproporphyrinogen III oxidase: EKH55_1867, EKH55_4388, EKH55_5953.
Step 9: Protoporphyrinogen IX <=> Protoporphyrin. Protoporphyrinogen IX + 3 Quinone <=> Protoporphyrin + 3 Hydroquinone (R09489, EC 1.3.5.3). Catalysed by menaquinone-dependent protoporphyrinogen oxidase: EKH55_3633. Alternatively: Protoporphyrinogen IX + 3 Acceptor <=> Protoporphyrin + 3 Reduced acceptor (R12605, EC 1.3.99.-). Catalysed by protoporphyrinogen IX oxidase: EKH55_3267.
Step 10: Protoporphyrin <=> Heme. Protoporphyrin + Fe2+ <=> Heme + 2 H+ (R00310, EC 4.98.1.1). Catalysed by protoporphyrin/coproporphyrin ferrochelatase: EKH55_2764.

Reaction sequence 67 (genes listed for only part of it)
Step 1: Acetyl-CoA <=> Pyruvate. Reaction R01196 or R10866. No gene is listed for this step.
Step 2: Pyruvate <=> Phosphoenolpyruvate. ATP + Pyruvate + H2O <=> AMP + Phosphoenolpyruvate + Orthophosphate (R00199, EC 2.7.9.2). Catalysed by pyruvate, water dikinase: EKH55_4908. Alternatively: Reaction R00206 (EKH55_0554), as in step 2 of reaction sequence 60.
Step 3: Phosphoenolpyruvate <=> Oxaloacetate. Orthophosphate + Oxaloacetate <=> H2O + Phosphoenolpyruvate + CO2 (R00345, EC 4.1.1.31). Catalysed by phosphoenolpyruvate carboxylase: EKH55_4311.
  Alternative to steps 2-3: Pyruvate <=> Oxaloacetate. ATP + Pyruvate + HCO3- <=> ADP + Orthophosphate + Oxaloacetate (R00344, EC 6.4.1.1). Catalysed by pyruvate carboxylase: EKH55_3209.
Step 4: Oxaloacetate <=> (S)-Malate. Reaction R00342 (EKH55_3014), as in step 10 of reaction sequence 3.
Step 5: (S)-Malate <=> Fumarate. Reaction R01082 (EKH55_1697), as in step 9 of reaction sequence 3.
Step 6: Fumarate <=> Succinate. Reaction R02164 (EKH55_3019, EKH55_3018, EKH55_3021, EKH55_3020), as in step 8 of reaction sequence 3.
Step 7: Succinate <=> Succinyl-CoA. Reaction R00405 (EKH55_3012, EKH55_3013), as in step 7 of reaction sequence 3.
Step 8: Succinyl-CoA <=> 2-Oxoglutarate. Reaction R01197. No gene is listed for this step.
Step 9: 2-Oxoglutarate <=> Isocitrate. Reaction R00267 (EKH55_1621), as in step 3 of reaction sequence 3.
Step 10: Isocitrate <=> cis-Aconitate. Reaction R01900 (EKH55_3160), as in step 2 of reaction sequence 3.
Step 11: cis-Aconitate <=> Citrate. Reaction R01325 (EKH55_3160), as in step 2 of reaction sequence 3.
Step 12: Citrate <=> (3S)-Citryl-CoA. Reaction R01322. No gene is listed for this step.
Step 13: (3S)-Citryl-CoA <=> Oxaloacetate + Acetyl-CoA. Reaction R00354. No gene is listed for this step.

Reaction sequence 68 (genes listed for only part of it)
Step 1: Uroporphyrinogen III <=> Precorrin 2. Reaction R03194 (EKH55_1244, EKH55_5440, EKH55_1874), as in step 1 of reaction sequence 6.
Step 2: Precorrin 2 <=> Sirohydrochlorin. Precorrin 2 + NAD+ <=> Sirohydrochlorin + NADH + H+ (R03947, EC 1.3.1.76). Catalysed by uroporphyrin-III C-methyltransferase / precorrin-2 dehydrogenase / sirohydrochlorin ferrochelatase: EKH55_1244, EKH55_5440.
Step 3: Sirohydrochlorin <=> Cobalt-sirohydrochlorin. Reaction R05807. No gene is listed for this step.
Step 4: Cobalt-sirohydrochlorin <=> Cobalt-factor III. Cobalt-sirohydrochlorin + S-Adenosyl-L-methionine <=> Cobalt-factor III + S-Adenosyl-L-homocysteine (R05808, EC 2.1.1.151). Catalysed by precorrin-2/cobalt-factor-2 C20-methyltransferase: EKH55_2874.
Step 5: Cobalt-factor III <=> Cobalt-precorrin 4. S-Adenosyl-L-methionine + Cobalt-factor III + Reduced acceptor <=> S-Adenosyl-L-homocysteine + Cobalt-precorrin 4 + Acceptor (R11580, EC 2.1.1.272). Catalysed by precorrin-3B C17-methyltransferase / cobalt-factor III methyltransferase: EKH55_2873.
Step 6: Cobalt-precorrin 4 <=> Cobalt-precorrin 5A. Cobalt-precorrin 4 + S-Adenosyl-L-methionine <=> Cobalt-precorrin 5A + S-Adenosyl-L-homocysteine (R05810, EC 2.1.1.271). Catalysed by precorrin-4/cobalt-precorrin-4 C11-methyltransferase: EKH55_2870.
Step 7: Cobalt-precorrin 5A <=> Cobalt-precorrin 5B. Cobalt-precorrin 5A + H2O <=> Cobalt-precorrin 5B + Acetaldehyde (R07772, EC 3.7.1.12). Catalysed by cobalt-precorrin 5A hydrolase: EKH55_1875.
Step 8: Cobalt-precorrin 5B <=> Cobalt-precorrin 6. Reaction R07773. No gene is listed for this step.
Step 9: Cobalt-precorrin 6 <=> Cobalt-dihydro-precorrin 6. Cobalt-precorrin 6 + NADH + H+ <=> Cobalt-dihydro-precorrin 6 + NAD+ (R05812, EC 1.3.1.106). Catalysed by precorrin-6A/cobalt-precorrin-6A reductase: EKH55_2871.
Step 10: Cobalt-dihydro-precorrin 6 <=> Cobalt-precorrin 7. Cobalt-dihydro-precorrin 6 + S-Adenosyl-L-methionine <=> Cobalt-precorrin 7 + S-Adenosyl-L-homocysteine + CO2 (R07774, EC 2.1.1.196). Catalysed by precorrin-6B C5,15-methyltransferase / cobalt-precorrin-6B C5,C15-methyltransferase: EKH55_2872.
Step 11: Cobalt-precorrin 7 <=> Cobalt-precorrin 8. Cobalt-precorrin 7 + S-Adenosyl-L-methionine <=> Cobalt-precorrin 8 + S-Adenosyl-L-homocysteine (R07775, EC 2.1.1.289). Catalysed by precorrin-6B C5,15-methyltransferase / cobalt-precorrin-6B C5,C15-methyltransferase: EKH55_2872.
Step 12: Cobalt-precorrin 8 <=> Cobyrinate (R05814, EC 5.4.99.60). Catalysed by precorrin-8X/cobalt-precorrin-8 methylmutase: EKH55_2875.
Step 13: Cobyrinate <=> Cob(II)yrinate a,c diamide. Cobyrinate + 2 L-Glutamine + 2 ATP + 2 H2O <=> Cob(II)yrinate a,c diamide + 2 L-Glutamate + 2 ADP + 2 Orthophosphate (R05815, EC 6.3.5.11). Catalysed by cobyrinic acid a,c-diamide synthase: EKH55_1873.

Reaction sequence 69
Step 1: Glycine <=> L-Serine. Reaction R00945 (EKH55_0850, EKH55_4312), as in step 4 of reaction sequence 21.
Step 2: L-Serine <=> Hydroxypyruvate. L-Serine + Glyoxylate <=> Hydroxypyruvate + Glycine (R00588, EC 2.6.1.45). Catalysed by alanine-glyoxylate transaminase / serine-glyoxylate transaminase / serine-pyruvate transaminase: EKH55_4314.
Step 3: Hydroxypyruvate <=> D-Glycerate. D-Glycerate + NAD+ <=> Hydroxypyruvate + NADH + H+ (R01388, EC 1.1.1.26, 1.1.1.81). Catalysed by glyoxylate reductase: EKH55_3423; glyoxylate/hydroxypyruvate reductase: EKH55_3441, EKH55_5025.
Step 4: D-Glycerate <=> 2-Phospho-D-glycerate. D-Glycerate + ATP <=> 2-Phospho-D-glycerate + ADP (R08572, EC 2.7.1.165). Catalysed by glycerate 2-kinase: EKH55_1939, EKH55_3224, EKH55_3669, EKH55_4319.
Step 5: 2-Phospho-D-glycerate <=> Phosphoenolpyruvate. Reaction R00658 (EKH55_1217), as in step 9 of reaction sequence 8.
Step 6: Phosphoenolpyruvate <=> Oxaloacetate. Reaction R00345 (EKH55_4311), as in step 3 of reaction sequence 67.
Step 7: Oxaloacetate <=> (S)-Malate. Reaction R00342 (EKH55_3014), as in step 10 of reaction sequence 3.
Step 8: (S)-Malate <=> L-Malyl-CoA. ATP + (S)-Malate + CoA <=> ADP + Orthophosphate + L-Malyl-CoA (R01256, EC 6.2.1.9). Catalysed by malate-CoA ligase subunit alpha: EKH55_4317; malate-CoA ligase subunit beta: EKH55_4316.
Step 9: L-Malyl-CoA <=> Glyoxylate. Reaction R00473 (EKH55_4315), as in step 5 of reaction sequence 15.
Step 10: Glyoxylate <=> Glycine. Reaction R00588 (EKH55_4314), as in step 2 of reaction sequence 69.

Reaction sequence 70 (genes listed for only part of it)
Step 1: Cob(II)yrinate a,c diamide <=> Adenosyl cobyrinate a,c diamide. 2 ATP + 2 Cob(II)yrinate a,c diamide + [Reduced NADPH---hemoprotein reductase] <=> 2 Triphosphate + 2 Adenosyl cobyrinate a,c diamide + [Oxidized NADPH---hemoprotein reductase] (R12184, EC 2.5.1.17). Catalysed by cob(I)alamin adenosyltransferase: EKH55_2599; cob(I)alamin adenosyltransferase: EKH55_1877.
Step 2: Adenosyl cobyrinate a,c diamide <=> Adenosyl cobyrinate hexaamide. Adenosyl cobyrinate a,c diamide + 4 L-Glutamine + 4 ATP + 4 H2O <=> Adenosyl cobyrinate hexaamide + 4 L-Glutamate + 4 Orthophosphate + 4 ADP (R05225, EC 6.3.5.10). Catalysed by adenosylcobyric acid synthase: EKH55_1883.
Step 3: Adenosyl cobyrinate hexaamide <=> Adenosyl cobinamide. ATP + Adenosyl cobyrinate hexaamide + (R)-1-Aminopropan-2-ol <=> ADP + Orthophosphate + Adenosyl cobinamide (R07302, EC 6.3.1.10). Catalysed by cobalamin biosynthesis protein CobC: EKH55_1872; adenosylcobinamide-phosphate synthase: EKH55_1871.
Step 4: Adenosyl cobinamide <=> Adenosyl cobinamide phosphate. Adenosyl cobinamide + ATP <=> Adenosyl cobinamide phosphate + ADP (R05221, EC 2.7.1.156). Catalysed by adenosylcobinamide kinase / adenosylcobinamide-phosphate guanylyltransferase: EKH55_1880. Alternatively: Adenosyl cobinamide + GTP <=> Adenosyl cobinamide phosphate + GDP (R06558, EC 2.7.1.156). Catalysed by adenosylcobinamide kinase / adenosylcobinamide-phosphate guanylyltransferase: EKH55_1880.
  Alternative to steps 3-4: Adenosyl cobyrinate hexaamide <=> Adenosyl cobinamide phosphate. Adenosyl cobyrinate hexaamide + D-1-Aminopropan-2-ol O-phosphate + ATP <=> Adenosyl cobinamide phosphate + ADP + Orthophosphate (R06529, EC 6.3.1.10). Catalysed by cobalamin biosynthesis protein CobC: EKH55_1872; adenosylcobinamide-phosphate synthase: EKH55_1871.
Step 5: Adenosyl cobinamide phosphate <=> Adenosine-GDP-cobinamide. Adenosyl cobinamide phosphate + GTP <=> Adenosine-GDP-cobinamide + Diphosphate (R05222, EC 2.7.7.62). Catalysed by adenosylcobinamide kinase / adenosylcobinamide-phosphate guanylyltransferase: EKH55_1880.
Step 6: New starting compound: Dimethylbenzimidazole <=> N1-(5-Phospho-alpha-D-ribosyl)-5,6-dimethylbenzimidazole. Nicotinate D-ribonucleotide + Dimethylbenzimidazole <=> Nicotinate + N1-(5-Phospho-alpha-D-ribosyl)-5,6-dimethylbenzimidazole + H+ (R04148, EC 2.4.2.21). Catalysed by nicotinate-nucleotide--dimethylbenzimidazole phosphoribosyltransferase: EKH55_1765.
Step 7: N1-(5-Phospho-alpha-D-ribosyl)-5,6-dimethylbenzimidazole <=> alpha-Ribazole. Reaction R04594. No gene is listed for this step.
Step 8: Adenosine-GDP-cobinamide + alpha-Ribazole <=> Cobamide coenzyme. Cobamide coenzyme + GMP <=> Adenosine-GDP-cobinamide + alpha-Ribazole (R05223, EC 2.7.8.26). Catalysed by adenosylcobinamide-GDP ribazoletransferase: EKH55_1766.

Reaction sequence 71 (genes listed for only part of it)
Step 1: GTP <=> 2,5-Diamino-6-(5-phospho-D-ribosylamino)pyrimidin-4(3H)-one. GTP + 4 H2O <=> Formate + 2,5-Diamino-6-(5-phospho-D-ribosylamino)pyrimidin-4(3H)-one + 2 Orthophosphate (R00425, EC 3.5.4.25). Catalysed by 3,4-dihydroxy 2-butanone 4-phosphate synthase / GTP cyclohydrolase II: EKH55_0517.
Step 2: 2,5-Diamino-6-(5-phospho-D-ribosylamino)pyrimidin-4(3H)-one <=> 5-Amino-6-(5'-phosphoribosylamino)uracil. 2,5-Diamino-6-(5-phospho-D-ribosylamino)pyrimidin-4(3H)-one + H2O <=> 5-Amino-6-(5'-phosphoribosylamino)uracil + Ammonia (R03459, EC 3.5.4.26). Catalysed by diaminohydroxyphosphoribosylaminopyrimidine deaminase / 5-amino-6-(5-phosphoribosylamino)uracil reductase: EKH55_0852.
Step 3: 5-Amino-6-(5'-phosphoribosylamino)uracil <=> 5-Amino-6-(5'-phospho-D-ribitylamino)uracil. 5-Amino-6-(5'-phospho-D-ribitylamino)uracil + NADP+ <=> 5-Amino-6-(5'-phosphoribosylamino)uracil + NADPH + H+ (R03458, EC 1.1.1.193). Catalysed by diaminohydroxyphosphoribosylaminopyrimidine deaminase / 5-amino-6-(5-phosphoribosylamino)uracil reductase: EKH55_0852.
Step 4: 5-Amino-6-(5'-phospho-D-ribitylamino)uracil <=> 5-Amino-6-(1-D-ribitylamino)uracil. Reaction R07280. No gene is listed for this step.
Step 5: New starting compound: D-Ribulose 5-phosphate <=> L-3,4-Dihydroxybutan-2-one 4-phosphate. D-Ribulose 5-phosphate <=> L-3,4-Dihydroxybutan-2-one 4-phosphate + Formate (R07281, EC 4.1.99.12). Catalysed by 3,4-dihydroxy 2-butanone 4-phosphate synthase / GTP cyclohydrolase II: EKH55_0517.
Step 6: 5-Amino-6-(1-D-ribitylamino)uracil + L-3,4-Dihydroxybutan-2-one 4-phosphate <=> 6,7-Dimethyl-8-(D-ribityl)lumazine. 5-Amino-6-(1-D-ribitylamino)uracil + L-3,4-Dihydroxybutan-2-one 4-phosphate <=> 6,7-Dimethyl-8-(D-ribityl)lumazine + 2 H2O + Orthophosphate (R04457, EC 2.5.1.78). Catalysed by 6,7-dimethyl-8-ribityllumazine synthase: EKH55_0856, EKH55_2227.
Step 7: 6,7-Dimethyl-8-(D-ribityl)lumazine <=> Riboflavin. 2 6,7-Dimethyl-8-(D-ribityl)lumazine <=> Riboflavin + 5-Amino-6-(1-D-ribitylamino)uracil (R00066, EC 2.5.1.9). Catalysed by riboflavin synthase: EKH55_0853.
Step 8: Riboflavin <=> FMN. ATP + Riboflavin <=> ADP + FMN (R00549, EC 2.7.1.26). Catalysed by riboflavin kinase / FMN adenylyltransferase: EKH55_0408.
Step 9: FMN <=> FAD. ATP + FMN <=> Diphosphate + FAD (R00161, EC 2.7.7.2). Catalysed by riboflavin kinase / FMN adenylyltransferase: EKH55_0408.

Reaction sequence 72
Step 1: ADP <=> dADP. dADP + Thioredoxin disulfide + H2O <=> Thioredoxin + ADP (R02017, EC 1.17.4.1). Catalysed by ribonucleoside-diphosphate reductase alpha chain: EKH55_1494.
Step 2: dADP <=> dATP. ATP + dADP <=> ADP + dATP (R01137, EC 2.7.4.6). Catalysed by nucleoside-diphosphate kinase: EKH55_0798.
Step 3: New starting compound: GDP <=> dGDP. dGDP + Thioredoxin disulfide + H2O <=> GDP + Thioredoxin (R02019, EC 1.17.4.1). Catalysed by ribonucleoside-diphosphate reductase alpha chain: EKH55_1494.
Step 4: dGDP <=> dGTP. ATP + dGDP <=> ADP + dGTP (R01857, EC 2.7.4.6). Catalysed by nucleoside-diphosphate kinase: EKH55_0798.
Step 5: New starting compound: CDP <=> dCDP. dCDP + Thioredoxin disulfide + H2O <=> Thioredoxin + CDP (R02024, EC 1.17.4.1). Catalysed by ribonucleoside-diphosphate reductase alpha chain: EKH55_1494.
Step 6: dCDP <=> dCTP. ATP + dCDP <=> ADP + dCTP (R02326, EC 2.7.4.6). Catalysed by nucleoside-diphosphate kinase: EKH55_0798.
Step 7: New starting compound: UDP <=> dUDP. dUDP + Thioredoxin disulfide + H2O <=> Thioredoxin + UDP (R02018, EC 1.17.4.1). Catalysed by ribonucleoside-diphosphate reductase alpha chain: EKH55_1494.
Step 8: dUDP <=> dUTP. ATP + dUDP <=> ADP + dUTP (R02331, EC 2.7.4.6). Catalysed by nucleoside-diphosphate kinase: EKH55_0798.

Reaction sequence 73 (genes listed for only part of it)
Step 1: UDP-N-acetyl-alpha-D-glucosamine <=> UDP-3-O-(3-hydroxytetradecanoyl)-N-acetylglucosamine. (3R)-3-Hydroxytetradecanoyl-[acyl-carrier protein] + UDP-N-acetyl-alpha-D-glucosamine <=> Acyl-carrier protein + UDP-3-O-(3-hydroxytetradecanoyl)-N-acetylglucosamine (R04567, EC 2.3.1.129). Catalysed by UDP-N-acetylglucosamine acyltransferase: EKH55_1279.
Step 2: UDP-3-O-(3-hydroxytetradecanoyl)-N-acetylglucosamine <=> UDP-3-O-(3-hydroxytetradecanoyl)-D-glucosamine. UDP-3-O-(3-hydroxytetradecanoyl)-N-acetylglucosamine + H2O <=> UDP-3-O-(3-hydroxytetradecanoyl)-D-glucosamine + Acetate (R04587, EC 3.5.1.108). Catalysed by UDP-3-O-[3-hydroxymyristoyl] N-acetylglucosamine deacetylase: EKH55_2167.
Step 3: UDP-3-O-(3-hydroxytetradecanoyl)-D-glucosamine <=> UDP-2,3-bis(3-hydroxytetradecanoyl)glucosamine. UDP-3-O-(3-hydroxytetradecanoyl)-D-glucosamine + (3R)-3-Hydroxytetradecanoyl-[acyl-carrier protein] <=> UDP-2,3-bis(3-hydroxytetradecanoyl)glucosamine + Acyl-carrier protein (R04550, EC 2.3.1.191). Catalysed by UDP-3-O-[3-hydroxymyristoyl] glucosamine N-acyltransferase: EKH55_1277.
Step 4: UDP-2,3-bis(3-hydroxytetradecanoyl)glucosamine <=> Lipid X. UDP-2,3-bis(3-hydroxytetradecanoyl)glucosamine + H2O <=> UMP + Lipid X (R04549, EC 3.6.1.54). Catalysed by UDP-2,3-diacylglucosamine hydrolase: EKH55_1280.
Step 5: UDP-2,3-bis(3-hydroxytetradecanoyl)glucosamine + Lipid X <=> Lipid A disaccharide. UDP-2,3-bis(3-hydroxytetradecanoyl)glucosamine + Lipid X <=> UDP + Lipid A disaccharide (R04606, EC 2.4.1.182). Catalysed by lipid-A-disaccharide synthase: EKH55_1281.
Step 6: Lipid A disaccharide <=> 2,3,2'3'-Tetrakis(3-hydroxytetradecanoyl)-D-glucosaminyl-1,6-beta-D-glucosamine 1,4'-bisphosphate. ATP + Lipid A disaccharide <=> ADP + 2,3,2'3'-Tetrakis(3-hydroxytetradecanoyl)-D-glucosaminyl-1,6-beta-D-glucosamine 1,4'-bisphosphate (R04657, EC 2.7.1.130). Catalysed by tetraacyldisaccharide 4'-kinase: EKH55_0424.
Step 7: 2,3,2'3'-Tetrakis(3-hydroxytetradecanoyl)-D-glucosaminyl-1,6-beta-D-glucosamine 1,4'-bisphosphate <=> 3-Deoxy-D-manno-octulosonyl-lipid IV(A). 2,3,2'3'-Tetrakis(3-hydroxytetradecanoyl)-D-glucosaminyl-1,6-beta-D-glucosamine 1,4'-bisphosphate + CMP-3-deoxy-D-manno-octulosonate <=> 3-Deoxy-D-manno-octulosonyl-lipid IV(A) + CMP (R04658, EC 2.4.99.12). Catalysed by 3-deoxy-D-manno-octulosonic-acid transferase: EKH55_0422.
Step 8: 3-Deoxy-D-manno-octulosonyl-lipid IV(A) <=> KDO2-lipid IVA. 3-Deoxy-D-manno-octulosonyl-lipid IV(A) + CMP-3-deoxy-D-manno-octulosonate <=> KDO2-lipid IVA + CMP (R05074, EC 2.4.99.13). Catalysed by 3-deoxy-D-manno-octulosonic-acid transferase: EKH55_0422.
Step 9: KDO2-lipid IVA <=> Lauroyl-KDO2-lipid IV(A). Reaction R05146. No gene is listed for this step.
Step 10: Lauroyl-KDO2-lipid IV(A) <=> KDO2-lipid A. Reaction R05075. No gene is listed for this step.

Reaction sequence 74 (genes listed for only part of it)
Step 1: Acetyl-CoA <=> Acetoacetyl-CoA. Reaction R00238 (EKH55_0139, EKH55_0500, EKH55_2889, EKH55_3193), as in step 28 of reaction sequence 64.
Step 2: Acetoacetyl-CoA <=> (R)-3-Hydroxybutanoyl-CoA. (R)-3-Hydroxybutanoyl-CoA + NADP+ <=> Acetoacetyl-CoA + NADPH + H+ (R01977, EC 1.1.1.36). Catalysed by acetoacetyl-CoA reductase: EKH55_3191.
Step 3: (R)-3-Hydroxybutanoyl-CoA <=> Crotonoyl-CoA. Reaction R03027. No gene is listed for this step.
Step 4: Crotonoyl-CoA <=> (2S)-Ethylmalonyl-CoA. Reaction R09291. No gene is listed for this step.
Step 5: (2S)-Ethylmalonyl-CoA <=> (2R)-Ethylmalonyl-CoA (R09979, EC 5.1.99.1). Catalysed by methylmalonyl-CoA/ethylmalonyl-CoA epimerase: EKH55_1041.
Step 6: (2R)-Ethylmalonyl-CoA <=> (2S)-Methylsuccinyl-CoA. Reaction R09292. No gene is listed for this step.
Step 7: (2S)-Methylsuccinyl-CoA <=> 2-Methylfumaryl-CoA. Reaction R09293. No gene is listed for this step.
Step 8: 2-Methylfumaryl-CoA <=> L-erythro-3-Methylmalyl-CoA. Reaction R05076. No gene is listed for this step.
Step 9: L-erythro-3-Methylmalyl-CoA <=> Propanoyl-CoA + Glyoxylate. Propanoyl-CoA + Glyoxylate <=> L-erythro-3-Methylmalyl-CoA (R00934, EC 4.1.3.24). Catalysed by malyl-CoA/(S)-citramalyl-CoA lyase: EKH55_4315.
Step 10: Glyoxylate <=> L-Malyl-CoA. Reaction R00473 (EKH55_4315), as in step 5 of reaction sequence 15.
Step 11: L-Malyl-CoA <=> (S)-Malate. Reaction R10612. No gene is listed for this step.
Step 12: From the product of step 9: Propanoyl-CoA <=> (S)-Methylmalonyl-CoA. Reaction R01859 (EKH55_3727, EKH55_3725), as in step 1 of reaction sequence 47.
Step 13: (S)-Methylmalonyl-CoA <=> (R)-Methylmalonyl-CoA. Reaction R02765 (EKH55_1041), as in step 2 of reaction sequence 47.
Step 14: (R)-Methylmalonyl-CoA <=> Succinyl-CoA. Reaction R00833 (EKH55_3728), as in step 3 of reaction sequence 47.

Reaction sequence 75 (genes listed for only part of it)
Step 1: D-Glyceraldehyde 3-phosphate + Pyruvate <=> 1-Deoxy-D-xylulose 5-phosphate. Pyruvate + D-Glyceraldehyde 3-phosphate <=> 1-Deoxy-D-xylulose 5-phosphate + CO2 (R05636, EC 2.2.1.7). Catalysed by 1-deoxy-D-xylulose-5-phosphate synthase: EKH55_0494.
Step 2: 1-Deoxy-D-xylulose 5-phosphate <=> 2-C-Methyl-D-erythritol 4-phosphate. 2-C-Methyl-D-erythritol 4-phosphate + NADP+ <=> 1-Deoxy-D-xylulose 5-phosphate + NADPH + H+ (R05688, EC 1.1.1.267). Catalysed by 1-deoxy-D-xylulose-5-phosphate reductoisomerase: EKH55_2951.
Step 3: 2-C-Methyl-D-erythritol 4-phosphate <=> 4-(Cytidine 5'-diphospho)-2-C-methyl-D-erythritol. 2-C-Methyl-D-erythritol 4-phosphate + CTP <=> 4-(Cytidine 5'-diphospho)-2-C-methyl-D-erythritol + Diphosphate (R05633, EC 2.7.7.60). Catalysed by 2-C-methyl-D-erythritol 4-phosphate cytidylyltransferase / 2-C-methyl-D-erythritol 2,4-cyclodiphosphate synthase: EKH55_1232.
Step 4: 4-(Cytidine 5'-diphospho)-2-C-methyl-D-erythritol <=> 2-Phospho-4-(cytidine 5'-diphospho)-2-C-methyl-D-erythritol. 4-(Cytidine 5'-diphospho)-2-C-methyl-D-erythritol + ATP <=> 2-Phospho-4-(cytidine 5'-diphospho)-2-C-methyl-D-erythritol + ADP (R05634, EC 2.7.1.148). Catalysed by 4-diphosphocytidyl-2-C-methyl-D-erythritol kinase: EKH55_0451.
Step 5: 2-Phospho-4-(cytidine 5'-diphospho)-2-C-methyl-D-erythritol <=> 2-C-Methyl-D-erythritol 2,4-cyclodiphosphate. 2-Phospho-4-(cytidine 5'-diphospho)-2-C-methyl-D-erythritol <=> 2-C-Methyl-D-erythritol 2,4-cyclodiphosphate + CMP (R05637, EC 4.6.1.12). Catalysed by 2-C-methyl-D-erythritol 4-phosphate cytidylyltransferase / 2-C-methyl-D-erythritol 2,4-cyclodiphosphate synthase: EKH55_1232.
Step 6: 2-C-Methyl-D-erythritol 2,4-cyclodiphosphate <=> 1-Hydroxy-2-methyl-2-butenyl 4-diphosphate. 2-C-Methyl-D-erythritol 2,4-cyclodiphosphate + 2 Reduced ferredoxin <=> 1-Hydroxy-2-methyl-2-butenyl 4-diphosphate + H2O + 2 Oxidized ferredoxin (R08689, EC 1.17.7.1). Catalysed by (E)-4-hydroxy-3-methylbut-2-enyl-diphosphate synthase: EKH55_3202. Alternatively: 1-Hydroxy-2-methyl-2-butenyl 4-diphosphate + H2O + Oxidized flavodoxin <=> 2-C-Methyl-D-erythritol 2,4-cyclodiphosphate + Reduced flavodoxin (R10859, EC 1.17.7.3). Catalysed by (E)-4-hydroxy-3-methylbut-2-enyl-diphosphate synthase: EKH55_3202.
Step 7: 1-Hydroxy-2-methyl-2-butenyl 4-diphosphate <=> Isopentenyl diphosphate. 1-Hydroxy-2-methyl-2-butenyl 4-diphosphate + 2 Reduced ferredoxin + 2 H+ <=> Isopentenyl diphosphate + 2 Oxidized ferredoxin + H2O (R05884, EC 1.17.7.4). Catalysed by 4-hydroxy-3-methylbut-2-en-1-yl diphosphate reductase: EKH55_0530.
Step 8: Isopentenyl diphosphate <=> Dimethylallyl diphosphate. Reaction R01123. No gene is listed for this step.

Reaction sequence 76 (genes listed for only part of it)
Step 1: Malonyl-[acyl-carrier protein] <=> Malonyl-[acp] methyl ester. Reaction R09543. No gene is listed for this step.
Step 2: Malonyl-[acp] methyl ester <=> 3-Ketoglutaryl-[acp] methyl ester. Malonyl-[acp] methyl ester + Malonyl-[acyl-carrier protein] <=> 3-Ketoglutaryl-[acp] methyl ester + CO2 + Acyl-carrier protein (R10115, EC 2.3.1.179, 2.3.1.41). Catalysed by 3-oxoacyl-[acyl-carrier-protein] synthase I: EKH55_3478; 3-oxoacyl-[acyl-carrier-protein] synthase II: EKH55_0778, EKH55_1863, EKH55_1864.
Step 3: 3-Ketoglutaryl-[acp] methyl ester <=> 3-Hydroxyglutaryl-[acp] methyl ester. 3-Ketoglutaryl-[acp] methyl ester + NADPH + H+ <=> 3-Hydroxyglutaryl-[acp] methyl ester + NADP+ (R10116, EC 1.1.1.100). Catalysed by 3-oxoacyl-[acyl-carrier protein] reductase: EKH55_0776, EKH55_2972, EKH55_3866, EKH55_4715, EKH55_5271.
Step 4: 3-Hydroxyglutaryl-[acp] methyl ester <=> Enoylglutaryl-[acp] methyl ester. 3-Hydroxyglutaryl-[acp] methyl ester <=> Enoylglutaryl-[acp] methyl ester + H2O (R10117, EC 4.2.1.59). Catalysed by 3-hydroxyacyl-[acyl-carrier-protein] dehydratase: EKH55_1278, EKH55_1865.
Step 5: Enoylglutaryl-[acp] methyl ester <=> Glutaryl-[acp] methyl ester. Enoylglutaryl-[acp] methyl ester + NADPH + H+ <=> Glutaryl-[acp] methyl ester + NADP+ (R10118, EC 1.3.1.10). Catalysed by enoyl-[acyl-carrier protein] reductase I: EKH55_0512, EKH55_3477, EKH55_5349.
Step 6: Glutaryl-[acp] methyl ester <=> 3-Ketopimeloyl-[acp] methyl ester. Glutaryl-[acp] methyl ester + Malonyl-[acyl-carrier protein] <=> 3-Ketopimeloyl-[acp] methyl ester + CO2 + Acyl-carrier protein (R10119, EC 2.3.1.179, 2.3.1.41). Catalysed by 3-oxoacyl-[acyl-carrier-protein] synthase I: EKH55_3478; 3-oxoacyl-[acyl-carrier-protein] synthase II: EKH55_0778, EKH55_1863, EKH55_1864.
Step 7: 3-Ketopimeloyl-[acp] methyl ester <=> 3-Hydroxypimeloyl-[acp] methyl ester. 3-Ketopimeloyl-[acp] methyl ester + NADPH + H+ <=> 3-Hydroxypimeloyl-[acp] methyl ester + NADP+ (R10120, EC 1.1.1.100). Catalysed by 3-oxoacyl-[acyl-carrier protein] reductase: EKH55_0776, EKH55_2972, EKH55_3866, EKH55_4715, EKH55_5271.
Step 8: 3-Hydroxypimeloyl-[acp] methyl ester <=> Enoylpimeloyl-[acp] methyl ester. 3-Hydroxypimeloyl-[acp] methyl ester <=> Enoylpimeloyl-[acp] methyl ester + H2O (R10121, EC 4.2.1.59). Catalysed by 3-hydroxyacyl-[acyl-carrier-protein] dehydratase: EKH55_1278, EKH55_1865.
Step 9: Enoylpimeloyl-[acp] methyl ester <=> Pimeloyl-[acyl-carrier protein] methyl ester. Enoylpimeloyl-[acp] methyl ester + NADPH + H+ <=> Pimeloyl-[acyl-carrier protein] methyl ester + NADP+ (R10122, EC 1.3.1.10). Catalysed by enoyl-[acyl-carrier protein] reductase I: EKH55_0512, EKH55_3477, EKH55_5349.
Step 10: Pimeloyl-[acyl-carrier protein] methyl ester <=> Pimeloyl-[acyl-carrier protein]. Reaction R09725. No gene is listed for this step.

Reaction sequence 77 (genes listed for only part of it)
Step 1: Phenylacetic acid <=> Phenylacetyl-CoA. Reaction R02539. No gene is listed for this step.
Step 2: Phenylacetyl-CoA <=> 2-(1,2-Epoxy-1,2-dihydrophenyl)acetyl-CoA. Phenylacetyl-CoA + Oxygen + NADPH + H+ <=> 2-(1,2-Epoxy-1,2-dihydrophenyl)acetyl-CoA + H2O + NADP+ (R09838, EC 1.14.13.149). Catalysed by ring-1,2-phenylacetyl-CoA epoxidase subunit PaaA: EKH55_4844, EKH55_4849; ring-1,2-phenylacetyl-CoA epoxidase subunit PaaB: EKH55_4845; ring-1,2-phenylacetyl-CoA epoxidase subunit PaaC: EKH55_4846; ring-1,2-phenylacetyl-CoA epoxidase subunit PaaD: EKH55_4847; ring-1,2-phenylacetyl-CoA epoxidase subunit PaaE: EKH55_4848.
Step 3: 2-(1,2-Epoxy-1,2-dihydrophenyl)acetyl-CoA <=> 2-Oxepin-2(3H)-ylideneacetyl-CoA (R09837, EC 5.3.3.18). Catalysed by 2-(1,2-epoxy-1,2-dihydrophenyl)acetyl-CoA isomerase: EKH55_4854.
Step 4: 2-Oxepin-2(3H)-ylideneacetyl-CoA <=> 3-Oxo-5,6-dehydrosuberyl-CoA semialdehyde. 2-Oxepin-2(3H)-ylideneacetyl-CoA + H2O <=> 3-Oxo-5,6-dehydrosuberyl-CoA semialdehyde (R09836, EC 3.3.2.12). Catalysed by oxepin-CoA hydrolase / 3-oxo-5,6-dehydrosuberyl-CoA semialdehyde dehydrogenase: EKH55_4850.
Step 5: 3-Oxo-5,6-dehydrosuberyl-CoA semialdehyde <=> 3-Oxo-5,6-dehydrosuberyl-CoA. 3-Oxo-5,6-dehydrosuberyl-CoA semialdehyde + NADP+ + H2O <=> 3-Oxo-5,6-dehydrosuberyl-CoA + NADPH + H+ (R09820, EC 1.2.1.91). Catalysed by oxepin-CoA hydrolase / 3-oxo-5,6-dehydrosuberyl-CoA semialdehyde dehydrogenase: EKH55_4850.
Step 6: 3-Oxo-5,6-dehydrosuberyl-CoA <=> 5-Carboxy-2-pentenoyl-CoA. 3-Oxo-5,6-dehydrosuberyl-CoA + CoA <=> 5-Carboxy-2-pentenoyl-CoA + Acetyl-CoA (R09839, EC 2.3.1.223). Catalysed by 2-(1,2-epoxy-1,2-dihydrophenyl)acetyl-CoA isomerase: EKH55_4854.
Step 7: 5-Carboxy-2-pentenoyl-CoA <=> (3S)-3-Hydroxyadipyl-CoA. 5-Carboxy-2-pentenoyl-CoA + H2O <=> (3S)-3-Hydroxyadipyl-CoA (R06942, EC 4.2.1.17). Catalysed by enoyl-CoA hydratase: EKH55_3613; 3-hydroxyacyl-CoA dehydrogenase / enoyl-CoA hydratase / 3-hydroxybutyryl-CoA epimerase: EKH55_0138.
Step 8: (3S)-3-Hydroxyadipyl-CoA <=> 3-Oxoadipyl-CoA. (3S)-3-Hydroxyadipyl-CoA + NAD+ <=> 3-Oxoadipyl-CoA + NADH + H+ (R06941, EC 1.1.1.157, 1.1.1.35). Catalysed by 3-hydroxybutyryl-CoA dehydrogenase: EKH55_2603, EKH55_4363; 3-hydroxyacyl-CoA dehydrogenase / enoyl-CoA hydratase / 3-hydroxybutyryl-CoA epimerase: EKH55_0138.
Step 9: 3-Oxoadipyl-CoA <=> Succinyl-CoA. Reaction R00829. No gene is listed for this step.

Reaction sequence 78 (genes listed for only part of it)
Step 1: Chorismate <=> 4-Hydroxybenzoate. Reaction R01302. No gene is listed for this step.
Step 2: 4-Hydroxybenzoate + all-trans-Polyprenyl diphosphate <=> 4-Hydroxy-3-polyprenylbenzoate. all-trans-Polyprenyl diphosphate + 4-Hydroxybenzoate <=> 4-Hydroxy-3-polyprenylbenzoate + Diphosphate (R05000, EC 2.5.1.39). Catalysed by 4-hydroxybenzoate polyprenyltransferase: EKH55_0471.
Step 3: 4-Hydroxy-3-polyprenylbenzoate <=> 2-Polyprenylphenol. 2-Polyprenylphenol + CO2 <=> 4-Hydroxy-3-polyprenylbenzoate (R04985, EC 4.1.1.98). Catalysed by 4-hydroxy-3-polyprenylbenzoate decarboxylase: EKH55_5545; flavin prenyltransferase: EKH55_5544.
Step 4: 2-Polyprenylphenol <=> 2-Polyprenyl-6-hydroxyphenol. 2-Polyprenylphenol + Prephenate + Acceptor <=> 2-Polyprenyl-6-hydroxyphenol + Phenylpyruvate + CO2 + Reduced acceptor (R13439, EC 1.97.1.15). Catalysed by 2-(all-trans-polyprenyl)phenol 6-hydroxylase (prephenate) UbiU: EKH55_5547; 2-(all-trans-polyprenyl)phenol 6-hydroxylase (prephenate) UbiV: EKH55_5548.
Step 5: 2-Polyprenyl-6-hydroxyphenol <=> 2-Polyprenyl-6-methoxyphenol. 2-Polyprenyl-6-hydroxyphenol + S-Adenosyl-L-methionine <=> 2-Polyprenyl-6-methoxyphenol + S-Adenosyl-L-homocysteine (R08769, EC 2.1.1.222). Catalysed by 2-polyprenyl-6-hydroxyphenyl methylase / 3-demethylubiquinone-9 3-methyltransferase: EKH55_2575.

The pathway described above: Metabolic pathways - Sinorhizobium alkalisoli
KEGG pathway eak01100
